One subsystem of SRR9206423.asm1 (Gibbons-Lab/2021_microbiome_course_data), a genome-scale metabolic model of an organism or community that the file does not name: 7 reactions and 7 genes.
The model file names no subsystems; reactions are grouped by the subsystem or pathway that their identifiers have in BiGG, VMH, KEGG or MetaCyc, so a group may be only a fragment of its pathway.

reaction | equation | compartment | EC | gene rule | PMID
Adenylate kinase (d form) | DAMP + DATP <=> 2 DADP | cytosol | - | k141_12_112 | -
3'-Phospho-5'-adenylyl sulfate 3'-phosphohydrolase | H2O + 3'-Phosphoadenylyl sulfate => Adenosine 5'-phosphosulfate + Phosphate | cytosol | 3.1.3.7 | k141_1_13 | -
Adenylate kinase | CMP + CTP <=> 2 CDP | cytosol | - | k141_12_112 | -
Adenylate kinase | CTP + DCMP <=> CDP + DCDP | cytosol | - | k141_12_112 | -
Nucleoside-diphosphatase (dUDP) | DUDP + H2O => DUMP + H+ + Phosphate | cytosol | 3.6.1.23 | k141_51_12 | -
Nucleoside-diphosphate kinase (ATP dIDP) | ATP + DIDP; 2'-deoxyinosine-5'-diphosphate(3-) <=> ADP + DITP(4-) | cytosol | 2.7.4.6 | k141_12_112 or k141_52_31 | -
Sulfate adenylyltransferase | ATP + H+ + Sulfate => Adenosine 5'-phosphosulfate + Diphosphate | cytosol | 2.7.7.4 | k141_1_15 or (k141_1_16 and k141_1_17) | -

Genes: k141_12_112, k141_1_13, k141_51_12, k141_52_31, k141_1_15, k141_1_16, k141_1_17

Subsystem: Nucleotides